Pantothenate and CoA biosynthesis in Enterococcus faecalis V583
Subsystem of 226185.9 (emmamglass/PATHGENN), a genome-scale metabolic model of Enterococcus faecalis V583. It holds 11 reactions and 11 genes.
The model file names no subsystems; reactions are grouped by the subsystem or pathway that their identifiers have in BiGG, VMH, KEGG or MetaCyc, so a group may be only a fragment of its pathway.
The model names genes by KEGG entries, such as efa:EF0168. These are probably homologs, not this organism's own genes.

- Pantetheine + ATP ⇌ Phosphopantetheine + ADP + H+ in the cytosol. ATP:pantothenate 4'-phosphotransferase (EC 2.7.1.33, 2.7.1.34), encoded by efa:EF0168.
- ATP + Phosphopantetheine → PPi + Dephospho-CoA in the cytosol. Pantetheine-Phosphate Adenylyltransferase (EC 2.7.7.3), encoded by efa:EF2451.
- ATP + Dephospho-CoA → ADP + CoA + H+ in the cytosol. Dephospho-Coa Kinase (EC 2.7.1.24), encoded by efa:EF0880.
- PAN + ATP ⇌ 4-phosphopantothenate + ADP + H+ in the cytosol. ATP:pantothenate 4'-phosphotransferase (EC 2.7.1.33), encoded by efa:EF0168.
- 4-phosphopantothenate + CTP + L-Cysteine → PPi + CMP + 2 H+ + (R)-4'-Phosphopantothenoyl-L-cysteine in the cytosol. (R)-4'-Phosphopantothenate:L-Cysteine Ligase (EC 6.3.2.5), encoded by efa:EF2655.
- N-Pantothenoylcysteine + ATP ⇌ (R)-4'-Phosphopantothenoyl-L-cysteine + ADP + H+ in the cytosol. ATP:pantothenate 4'-phosphotransferase (EC 2.7.1.33), encoded by efa:EF0168.
- (R)-4'-Phosphopantothenoyl-L-cysteine + H+ → CO2 + Phosphopantetheine in the cytosol. N-[(R)-4'-Phosphopantothenoyl]-L-cysteine carboxy-lyase (EC 4.1.1.36), encoded by efa:EF2656.
- 3-Methyl-2-oxobutanoate + H2O + 5-10-Methylenetetrahydrofolate ⇌ 2-Dehydropantoate + Tetrahydrofolate in the cytosol. 3-CH3-2-OXOBUTANOATE-OH-CH3-XFER-RXN (EC 2.1.2.11), encoded by efa:EF1860.
- NADP + Pantoate ⇌ NADPH + H+ + 2-Dehydropantoate in the cytosol. (R)-Pantoate:NADP+ 2-oxidoreductase (EC 1.1.1.169), encoded by efa:EF1655 or efa:EF0517 or efa:EF2445.
- 2 Pyruvate + H+ → ALCTT + CO2 in the cytosol. Acetolactate Synthase (EC 2.2.1.6), encoded by efa:EF1213.
- apo-ACP + CoA ⇌ Adenosine 3-5-bisphosphate + ACP in the cytosol. CoA:apo-[acyl-carrier-protein] pantetheinephosphotransferase (EC 2.7.8.-, 2.7.8.7), encoded by efa:EF0848.

Genes: efa:EF0168, efa:EF1860, efa:EF2451, efa:EF1655, efa:EF0517, efa:EF2445, efa:EF2655, efa:EF1213, efa:EF0848, efa:EF2656, efa:EF0880